AGORA2 Enterococcus faecalis B3053: Pyruvate metabolism
Organism: Enterococcus faecalis B3053
17 reactions and 23 genes.

1. acetaldehyde dehydrogenase (acetylating) (ACALD), EC 1.2.1.10
   Acetaldehyde + Coenzyme A + Nicotinamide adenine dinucleotide <-> Acetyl-CoA + proton + Nicotinamide adenine dinucleotide - reduced  (cytosol)
   Genes: SAQ_RS10390 or SAQ_RS13970

2. Acetyl-CoA:carbon-dioxide ligase (ADP-forming) (ACCOACL), EC 6.4.1.2
   Acetyl-CoA + Carboxybiotin-carboxyl-carrier protein -> Holocarboxylase (biotin covalent bound to Lys residue of apoC) + Malonyl-CoA  (cytosol)
   Genes: SAQ_RS19475 and SAQ_RS19470

3. Pyruvate-flavodoxin oxidoreductase (EC 1.2.7.-) (POR4), EC 1.2.7.1
   Acetyl-CoA + Carbon dioxide + Reduced ferredoxin <-> Coenzyme A + Oxidized ferredoxin + proton + Pyruvate  (cytosol)
   Genes: SAQ_RS17995 or SAQ_RS16520

4. pyruvate formate lyase (PFL), EC 2.3.1.54
   Coenzyme A + Pyruvate -> Acetyl-CoA + Formate  (cytosol)
   Genes: SAQ_RS13915 or SAQ_RS13910

5. phosphotransacetylase (PTAr), EC 2.3.1.8
   Acetyl-CoA + hydrogenphosphate <-> Acetyl phosphate + Coenzyme A  (cytosol)
   Genes: SAQ_RS10635

6. acetate kinase (ACKr), EC 2.7.2.1
   Acetate + ATP <-> Acetyl phosphate + ADP  (cytosol)
   Genes: SAQ_RS15645

7. alcohol dehydrogenase (glycerol) (ALCD19), EC 1.1.1.1
   D-Glyceraldehyde + proton + Nicotinamide adenine dinucleotide - reduced <-> Glycerol + Nicotinamide adenine dinucleotide  (cytosol)
   Genes: SAQ_RS10390 or SAQ_RS14910 or SAQ_RS14015

8. alcohol dehydrogenase (butanol) (ALCD4), EC 1.1.1.-
   butanol + Nicotinamide adenine dinucleotide <-> Butanal + proton + Nicotinamide adenine dinucleotide - reduced  (cytosol)
   Genes: SAQ_RS04965 and unknown gene

9. Dihydroxyacetone phosphotransferase (DHAPT), EC 2.7.1.121
   glycerone + Phosphoenolpyruvate -> Dihydroxyacetone phosphate + Pyruvate  (cytosol)
   Genes: SAQ_RS12700 or SAQ_RS12700 or SAQ_RS12710 or SAQ_RS12705

10. Methylglyoxal Synthase (MGSA), EC 4.2.3.3
   Dihydroxyacetone phosphate -> methylglyoxal + hydrogenphosphate  (cytosol)
   Genes: SAQ_RS10585

11. Lactoylglutathione Lyase (LGTHL), EC 4.4.1.5
   Reduced glutathione + methylglyoxal -> (R)-S-lactoylglutathionate(1-)  (cytosol)
   Genes: SAQ_RS11625

12. Hydroxyacylglutathione Hydrolase (GLYOX), EC 3.1.2.6
   Water + (R)-S-lactoylglutathionate(1-) -> Reduced glutathione + proton + D-lactate  (cytosol)
   Genes: SAQ_RS17565

13. Lactaldehyde Dehydrogenase (LCADi), EC 1.2.1.22
   Water + (S)-lactaldehyde + Nicotinamide adenine dinucleotide -> 2 proton + L-lactate + Nicotinamide adenine dinucleotide - reduced  (cytosol)
   Genes: SAQ_RS05245

14. L-Lactate dehydrogenase, irreversible (L_LACD)
   2 Ferricytochrome c + L-lactate -> 2 Ferrocytochrome C + 2 proton + Pyruvate  (cytosol)
   Genes: SAQ_RS09175 or SAQ_RS05250

15. L-Lactate dehydrogenase (ubiquinone) (L_LACD2), EC 1.1.2.3
   L-lactate + Ubiquinone-8 -> Pyruvate + Ubiquinol-8  (cytosol)
   Genes: SAQ_RS05250 or SAQ_RS09175

16. L-Lactate dehydrogenase (menaquinone) (L_LACD3), EC 1.1.2.3
   L-lactate + Menaquinone 8 -> Menaquinol 8 + Pyruvate  (cytosol)
   Genes: SAQ_RS09175 or SAQ_RS05250

17. Malic Enzyme (NADP) (ME2), EC 1.1.1.40
   L-malate + Nicotinamide adenine dinucleotide phosphate -> Carbon dioxide + Nicotinamide adenine dinucleotide phosphate - reduced + Pyruvate  (cytosol)
   Genes: SAQ_RS11950